AGORA2 Escherichia coli 53638: Glutathione metabolism
Organism: Escherichia coli 53638
12 reactions and 23 genes.

1. Alanyl Aminopeptidase (Cys-Gly) (AMPTASECG), EC 3.4.11.1, 3.4.11.2, 3.4.11.23, 3.4.13.-, 3.4.13.18
   L-cysteinylglycine + Water -> L-cysteine + Glycine  (cytosol)
   Genes: (WP_001018206.1 or EC53638_RS05710) or EC53638_RS07425 or EC53638_RS17885 or EC53638_RS01780 or EC53638_RS05010 or EC53638_RS02415 or (WP_000133591.1 or EC53638_RS17175) or (EC53638_RS02415 or EC53638_RS07320)
   Rhea 28786; KEGG R00899; MetaNetX MNXR95828

2. Gamma-Glutamylcysteine Synthetase (GLUCYS), EC 6.3.2.2
   ATP + L-cysteine + L-glutamate -> ADP + gamma-L-Glutamyl-L-cysteine + proton + hydrogenphosphate  (cytosol)
   Genes: WP_000611812.1 or EC53638_RS16115
   Rhea 13288; KEGG R00894; MetaNetX MNXR100074

3. Glutathione Synthetase (GTHS), EC 6.3.2.3
   ATP + gamma-L-Glutamyl-L-cysteine + Glycine -> ADP + Reduced glutathione + proton + hydrogenphosphate  (cytosol)
   Genes: WP_000593273.1 or EC53638_RS14780
   Rhea 13560; KEGG R00497; MetaNetX MNXR100450

4. Glutathione: 15-HPETE oxidoreductase (GOR)
   15(S)-HPETE(1-) + 2 Reduced glutathione <-> Oxidized glutathione + Water + (15S)-15-Hydroxy-5,8,11-cis-13-trans-eicosatetraenoate  (cytosol)
   Genes: EC53638_RS24990 or WP_001154167.1

5. glutathione disulfide reductase (GTHRD), EC 1.8.1.7
   2 Reduced glutathione + Nicotinamide adenine dinucleotide phosphate <-> Oxidized glutathione + proton + Nicotinamide adenine dinucleotide phosphate - reduced  (cytosol)
   Genes: WP_000160812.1 or EC53638_RS11810
   MetaNetX MNXR2826

6. Glutathione Peroxidase (GTHP), EC 1.11.1.9
   2 Reduced glutathione + Hydrogen peroxide -> Oxidized glutathione + 2 Water  (cytosol)
   Genes: (EC53638_RS24990 or WP_001154167.1) or (WP_001154167.1 or EC53638_RS24990)
   MetaNetX MNXR2828

7. Glutathione:poly(4-glutamyl-cysteinyl)glycine 4-glutamylcysteinyltransferase (PGCGGCT)
   (gamma-Glutamylcysteine)n-glycine + Reduced glutathione <-> [Glu(-Cys)]n+1-Gly + Glycine  (cytosol)
   Genes: WP_000595095.1

8. 5-Oxoproline Amidohydrolase (ATP-Hydrolysing) (Ir) (OPAHir), EC 3.5.2.9
   5-oxoprolinate + ATP + 2 Water -> ADP + L-glutamate + proton + hydrogenphosphate  (cytosol)
   Genes: WP_000105566.1 or EC53638_RS14830
   MetaNetX MNXR33124

9. (5-Glutamyl)-peptide:amino-acid 5-glutamyltransferase (5GLUP5T1), EC 2.3.2.2
   L-3-Cyanoalanine + L-glutamate + proton <-> gamma-Glutamyl-beta-cyanoalanine + Water  (cytosol)
   Genes: EC53638_RS12105
   MetaNetX MNXR74185

10. (5-Glutamyl)-peptide:amino-acid 5-glutamyltransferase (5GLUP5T2), EC 2.3.2.2
   L-3-Cyanoalanine + L-glutamate + 2 proton -> gamma-Glutamyl-3-aminopropiononitrile + Carbon dioxide + Water  (cytosol)
   Genes: EC53638_RS12105
   MetaNetX MNXR79647

11. Gamma-glutamyltransferase (GGTA), EC 2.3.2.2
   L-cysteinylglycine + L-glutamate -> Reduced glutathione + Water  (cytosol)
   Genes: EC53638_RS12105
   MetaNetX MNXR31648

12. trypanothione:hydroperoxide oxidoreductase (TPTHOR)
   N1,N8-Bis(glutathionyl)spermidine + Hydroperoxide <-> Water + ROH + Trypanothione disulfide  (cytosol)
   Genes: WP_001068682.1